KBase model GCF_000743945.1: Peptidoglycan biosynthesis
Organism: Basilea psittacipulmonis DSM 24701
7 reactions and 4 genes.
The model file names no subsystems; reactions are grouped by the subsystem or pathway that their identifiers have in BiGG, VMH, KEGG or MetaCyc, so a group may be only a fragment of its pathway.

reaction | equation | compartment | EC | gene rule | PMID
rxn03901_c0: Undecaprenyl-diphosphate phosphohydrolase | H2O + Bactoprenyl diphosphate -> Phosphate + 2 H+ + Undecaprenylphosphate | cytosol | 3.6.1.27 | IX83_RS05430 | -
rxn03903_c0: UDPMurAc(oyl-L-Ala-D-gamma-Glu-L-Lys-D-Ala-D-Ala):undecaprenyl-phosphate phospho-N-acetylmuramoyl-pentapeptide-transferase | Undecaprenylphosphate + UDPMurAc(oyl-L-Ala-D-gamma-Glu-L-Lys-D-Ala-D-Ala) <-> UMP + MurAc(oyl-L-Ala-D-gamma-Glu-L-Lys-D-Ala-D-Ala)-diphospho- undecaprenol | cytosol | 2.7.8.13 | IX83_RS02290 | -
rxn03904_c0: UDP-N-acetylmuramoyl-L-alanyl-gamma-D-glutamyl-meso-2,6-diaminopimeloyl-D-alanyl-D-alanine:undecaprenyl-phosphate phospho-N-acetylmuramoyl-pentapeptide-transferase | Undecaprenylphosphate + UDP-N-acetylmuramoyl-L-alanyl-D-glutamyl-6-carboxy-L-lysyl-D-alanyl- D-alanine <-> UMP + Undecaprenyl-diphospho-N-acetylmuramoyl-L-alanyl-D-glutamyl-meso-2-6-diaminopimeloyl-D-alanyl-D-alanine | cytosol | 2.7.8.13 | IX83_RS02290 | -
rxn03408_c0: UDP-N-acetyl-D-glucosamine:undecaprenyl-diphospho-N-acetylmuramoyl-L-alanyl-gamma-D-glutamyl-meso-2,6-diaminopimeloyl-D-alanyl-D-alanine 4-beta-N-acetylglucosaminlytransferase | UDP-N-acetylglucosamine + Undecaprenyl-diphospho-N-acetylmuramoyl-L-alanyl-D-glutamyl-meso-2-6-diaminopimeloyl-D-alanyl-D-alanine <-> UDP + Undecaprenyl-diphospho-N-acetylmuramoyl--N-acetylglucosamine-L-ala-D-glu-meso-2-6-diaminopimeloyl-D-ala-D-ala | cytosol | 2.4.1.227 | IX83_RS02305 | -
rxn03409_c0: Undecaprenyl-diphospho-N-acetylmuramoyl-(N-acetylglucosamine)- | ATP + NH3 + Undecaprenyl-diphospho-N-acetylmuramoyl--N-acetylglucosamine-L-ala-D-glu-meso-2-6-diaminopimeloyl-D-ala-D-ala -> ADP + Phosphate + H+ + Undecaprenyl-diphospho-N-acetylmuramoyl-(N-acetylglucosamine)-L-alanyl-D-glutaminyl-meso-2,6-diaminopimeloyl-D-alanyl-D-alanine | cytosol | 6.3.1.2 | IX83_RS04620 | -
rxn03933_c0: UDP-N-acetyl-D-glucosamine:N-acetyl-alpha-D-muramyl(oyl-L-Ala-gamma-D-Glu-L-Lys-D-Ala-D-Ala)-diphosphoundecaprenol 4-beta-N-acetylglucosaminlytransferase | UDP-N-acetylglucosamine + MurAc(oyl-L-Ala-D-gamma-Glu-L-Lys-D-Ala-D-Ala)-diphospho- undecaprenol <-> UDP + Undecaprenyl-diphospho-N-acetylmuramoyl-(N-acetylglucosamine)-L-alanyl-gamma-D-glutamyl-L-lysyl-D-alanyl-D-alanine | cytosol | 2.4.1.227 | IX83_RS02305 | -
rxn03407_c0: Undecaprenyl-diphospho-N-acetylmuramoyl-(N-acetylglucosamine)-L-alanyl-gamma-D-glutamyl-L-lysyl-D-alanyl-D-alanine:ammonia ligase (ADP-forming) | ATP + NH3 + Undecaprenyl-diphospho-N-acetylmuramoyl-(N-acetylglucosamine)-L-alanyl-gamma-D-glutamyl-L-lysyl-D-alanyl-D-alanine -> ADP + Phosphate + H+ + Undecaprenyl-diphospho-N-acetylmuramoyl-(N-acetylglucosamine)-L-alanyl-D-isoglutaminyl-L-lysyl-D-alanyl-D-alanine | cytosol | 6.3.5.- | IX83_RS04620 | -

Genes: IX83_RS02305, IX83_RS02290, IX83_RS04620, IX83_RS05430